One subsystem of microbacterium_CSC_031_model annotated_curated (pnnl-predictive-phenomics/concerto), a genome-scale metabolic model of an organism or community that the file does not name: 3 reactions.
The model file names no subsystems; reactions are grouped by the subsystem or pathway that their identifiers have in BiGG, VMH, KEGG or MetaCyc, so a group may be only a fragment of its pathway.

reaction | equation | compartment | EC | gene rule | PMID
Adenylate kinase (d form) | DAMP + DATP <-> 2 DADP | C_c | - | - | -
ADPglucose diphosphatase | ADPglucose [C_c] + H2O [cytosol] -> AMP [C_c] + D-Glucose 1-phosphate [C_c] + 2 H+ [cytosol] | several | 3.6.1.13, 3.6.1.21, 3.6.1.9 | - | -
3'-Phospho-5'-adenylyl sulfate 3'-phosphohydrolase | H2O [cytosol] + 3'-Phosphoadenylyl sulfate [C_c] -> Adenosine 5'-phosphosulfate [C_c] + Phosphate [C_c] | several | 3.1.3.7 | - | -

Subsystem: Nucleotides